# Acarbose and validamycin biosynthesis - Cobetia sp. cqz5-12
KEGG pathway cobc00525
Organism: Cobetia sp. cqz5-12 (Prokaryotes > Bacteria > other Gammaproteobacteria > Cobetia)
Derived from the reference map by orthology, which does not show that the pathway is active here.
Only part of this genome's gene assignments is listed here.
Class: Metabolism > Biosynthesis of other secondary metabolites

Reactions
  D-Glucose 1-phosphate => dTDP-glucose. dTTP + D-Glucose 1-phosphate <=> Diphosphate + dTDP-glucose (R02328, EC 2.7.7.24). Catalysed by glucose-1-phosphate thymidylyltransferase: rfbA (F8A90_10920), rfbA (F8A90_11050).
  dTDP-glucose => dTDP-4-oxo-6-deoxy-D-glucose. dTDP-glucose <=> dTDP-4-oxo-6-deoxy-D-glucose + H2O (R06513, EC 4.2.1.46). Catalysed by dTDP-glucose 4,6-dehydratase: rfbB (F8A90_10930), rfbB (F8A90_11060).
